AGORA2 Methyloversatilis universalis FAM5: Glutathione metabolism
Organism: Methyloversatilis universalis FAM5
6 reactions and 6 genes.
Reactions are grouped by the subsystem they have in other AGORA2 strains.

1. (5-Glutamyl)-peptide:amino-acid 5-glutamyltransferase, EC 2.3.2.2
   L-3-Cyanoalanine + L-glutamate + H+ <=> gamma-Glutamyl-beta-cyanoalanine + H2O  (cytoplasm)
   Genes: g.3.peg.625
   MetaNetX MNXR74185

2. (5-Glutamyl)-peptide:amino-acid 5-glutamyltransferase, EC 2.3.2.2
   L-3-Cyanoalanine + L-glutamate + 2 H+ => gamma-Glutamyl-3-aminopropiononitrile + CO2 + H2O  (cytoplasm)
   Genes: g.3.peg.625
   MetaNetX MNXR79647

3. Alanyl Aminopeptidase (Cys-Gly), EC 3.4.11.1, 3.4.11.2, 3.4.11.23, 3.4.13.-, 3.4.13.18
   L-cysteinylglycine + H2O => L-cysteine + Glycine  (cytoplasm)
   Genes: g.3.peg.499 or g.3.peg.1100 or g.3.peg.100
   Rhea 28786; KEGG R00899; MetaNetX MNXR95828

4. Glutathione Synthetase, EC 6.3.2.3
   ATP + gamma-L-Glutamyl-L-cysteine + Glycine => ADP + Reduced glutathione + H+ + phosphate  (cytoplasm)
   Genes: g.3.peg.2311
   Rhea 13560; KEGG R00497; MetaNetX MNXR100450

5. Glutathione Peroxidase, EC 1.11.1.9
   2 Reduced glutathione + Hydrogen peroxide => Oxidized glutathione + 2 H2O  (cytoplasm)
   Genes: g.3.peg.1245 or g.3.peg.1245
   MetaNetX MNXR2828

6. Gamma-glutamyltransferase, EC 2.3.2.2
   L-cysteinylglycine + L-glutamate => Reduced glutathione + H2O  (cytoplasm)
   Genes: g.3.peg.625
   MetaNetX MNXR31648

Genes: g.3.peg.625, g.3.peg.499, g.3.peg.1100, g.3.peg.100, g.3.peg.1245, g.3.peg.2311